One subsystem of Aliivibrio_salmonicida_A_A25_bc69_testmultiplegenomes (TheMEMOLab/SalmonMicrobialGenomeAtlas_SMGA), a genome-scale metabolic model of Aliivibrio salmonicida: 3 reactions and 2 genes.

1. Coenzyme F420 hydrogenase
   Coenzyme F420 [cytosol] + Hydrogen [cytosol] + 2 proton [cytosol] -> Reduced coenzyme F420 [cytosol] + 2 proton [extracellular space]
   Genes: Aliivibrio_salmonicida_A_A25_bc69__testmultiplegenomes.RAST.CDS.1505

2. formaldehyde dehydrogenase, EC 1.1.1, 1.1.1.284
   hydroxymethylglutathione + Nicotinamide adenine dinucleotide <-> S-formylglutathionate(1-) + proton + Nicotinamide adenine dinucleotide - reduced  (cytosol)
   Genes: Aliivibrio_salmonicida_A_A25_bc69__testmultiplegenomes.RAST.CDS.632

3. S-(hydroxymethyl)glutathione:NADP+ oxidoreductase
   S-(hydroxymethyl)glutathione(1-) + Nicotinamide adenine dinucleotide phosphate <-> S-formylglutathionate(1-) + proton + Nicotinamide adenine dinucleotide phosphate - reduced  (cytosol)
   Genes: Aliivibrio_salmonicida_A_A25_bc69__testmultiplegenomes.RAST.CDS.632

Genes: Aliivibrio_salmonicida_A_A25_bc69__testmultiplegenomes.RAST.CDS.1505, Aliivibrio_salmonicida_A_A25_bc69__testmultiplegenomes.RAST.CDS.632

Subsystem: Methane metabolism